AGORA 1.03 Clostridium sticklandii DSM 519: Transport, extracellular
Organism: Clostridium sticklandii DSM 519
151 reactions and 80 genes.

1. 1,2 diacylglycerol transport (extracellular to cytoplasm, n-C18:0)
   1,2-Diacyl-sn-glycerol (dioctadecanoyl, n-C18:0) [extracellular space] → 1,2-Diacyl-sn-glycerol (dioctadecanoyl, n-C18:0) [cytosol]

2. 1,5-Diaminopentane (cadaverine) export
   1,5-Diaminopentane [cytosol] → 1,5-Diaminopentane [extracellular space]

3. 2-methylbutyrate transport via proton symport
   2-methylbutyrate [extracellular space] + H+ [extracellular space] ⇌ 2-methylbutyrate [cytosol] + H+ [cytosol]

4. 3-Methyl-2-oxopentanoate transport via proton symport reversible
   3-methyl-2-oxopentanoate [extracellular space] + H+ [extracellular space] ⇌ 3-methyl-2-oxopentanoate [cytosol] + H+ [cytosol]

5. 5-Aminopentanoate transport via proton symport
   5-Aminopentanoate [extracellular space] + H+ [extracellular space] ⇌ 5-Aminopentanoate [cytosol] + H+ [cytosol]

6. Acetaldehyde Reversible Transport
   acetaldehyde [extracellular space] ⇌ acetaldehyde [cytosol]

7. N-Acetyl-D-glucosamine transport via PEP:Pyr PTS
   N-acetyl-D-glucosamine [extracellular space] + Phosphoenolpyruvate [cytosol] → N-acetyl-D-glucosamine 6-phosphate(2-) [cytosol] + pyruvate [cytosol]
   Genes: unknown gene and g.1828.peg.873 and unknown genes

8. Acetate Reversible Transport via Proton Symport
   acetate [extracellular space] + H+ [extracellular space] ⇌ acetate [cytosol] + H+ [cytosol]

9. Adenosylcobalamin transport via ABC system
   Adenosylcobalamin [extracellular space] + ATP [cytosol] + H2O [cytosol] → Adenosylcobalamin [cytosol] + ADP [cytosol] + H+ [cytosol] + phosphate [cytosol]
   Genes: g.1828.peg.744 and g.1828.peg.382 and g.1828.peg.257

10. L-alanyl-L-aspartate transport via ABC system
   L-alanyl-L-aspartate [extracellular space] + ATP [cytosol] + H2O [cytosol] → ADP [cytosol] + L-alanyl-L-aspartate [cytosol] + H+ [cytosol] + phosphate [cytosol]
   Genes: (g.1828.peg.2343 or g.1828.peg.1522 or g.1828.peg.2200) or (g.1828.peg.1277 or g.1828.peg.2495) or (g.1828.peg.2370 or g.1828.peg.2270 or g.1828.peg.2468 or g.1828.peg.1930) or g.1828.peg.2506 or (g.1828.peg.2262 or g.1828.peg.1990 or g.1828.peg.1055)

11. L-alanyl-L-glutamine transport via ABC system
   L-alanyl-L-glutamine [extracellular space] + ATP [cytosol] + H2O [cytosol] → ADP [cytosol] + L-alanyl-L-glutamine [cytosol] + H+ [cytosol] + phosphate [cytosol]
   Genes: (g.1828.peg.2200 or g.1828.peg.1522 or g.1828.peg.2343) or (g.1828.peg.1277 or g.1828.peg.2495) or (g.1828.peg.2270 or g.1828.peg.2370 or g.1828.peg.1930 or g.1828.peg.2468) or g.1828.peg.2506 or (g.1828.peg.1055 or g.1828.peg.2262 or g.1828.peg.1990)

12. L-alanyl-L-glutamate transport via ABC system
   L-alanyl-L-glutamate [extracellular space] + ATP [cytosol] + H2O [cytosol] → ADP [cytosol] + L-alanyl-L-glutamate [cytosol] + H+ [cytosol] + phosphate [cytosol]
   Genes: (g.1828.peg.2200 or g.1828.peg.1522 or g.1828.peg.2343) or (g.1828.peg.2495 or g.1828.peg.1277) or (g.1828.peg.2270 or g.1828.peg.2370 or g.1828.peg.1930 or g.1828.peg.2468) or g.1828.peg.2506 or (g.1828.peg.1055 or g.1828.peg.2262 or g.1828.peg.1990)

13. L-alanylglycine transport via ABC system
   L-alanylglycine [extracellular space] + ATP [cytosol] + H2O [cytosol] → ADP [cytosol] + L-alanylglycine [cytosol] + H+ [cytosol] + phosphate [cytosol]
   Genes: (g.1828.peg.1522 or g.1828.peg.2343 or g.1828.peg.2200) or (g.1828.peg.2495 or g.1828.peg.1277) or (g.1828.peg.2270 or g.1828.peg.2370 or g.1828.peg.2468 or g.1828.peg.1930) or g.1828.peg.2506 or (g.1828.peg.1055 or g.1828.peg.1990 or g.1828.peg.2262)

14. L-alanyl-L-histidine transport via ABC system
   L-alanyl-L-histidine [extracellular space] + ATP [cytosol] + H2O [cytosol] → ADP [cytosol] + L-alanyl-L-histidine [cytosol] + H+ [cytosol] + phosphate [cytosol]
   Genes: (g.1828.peg.2343 or g.1828.peg.1522 or g.1828.peg.2200) or (g.1828.peg.2495 or g.1828.peg.1277) or (g.1828.peg.2468 or g.1828.peg.1930 or g.1828.peg.2370 or g.1828.peg.2270) or g.1828.peg.2506 or (g.1828.peg.1055 or g.1828.peg.1990 or g.1828.peg.2262)

15. L-alanyl-L-leucine transport via ABC system
   L-alanyl-L-leucine [extracellular space] + ATP [cytosol] + H2O [cytosol] → ADP [cytosol] + L-alanyl-L-leucine [cytosol] + H+ [cytosol] + phosphate [cytosol]
   Genes: (g.1828.peg.2343 or g.1828.peg.1522 or g.1828.peg.2200) or (g.1828.peg.2495 or g.1828.peg.1277) or (g.1828.peg.2370 or g.1828.peg.2270 or g.1828.peg.1930 or g.1828.peg.2468) or g.1828.peg.2506 or (g.1828.peg.1055 or g.1828.peg.2262 or g.1828.peg.1990)

16. L-alanyl-L-threonine transport via ABC system
   L-alanyl-L-threonine [extracellular space] + ATP [cytosol] + H2O [cytosol] → ADP [cytosol] + L-alanyl-L-threonine [cytosol] + H+ [cytosol] + phosphate [cytosol]
   Genes: (g.1828.peg.1522 or g.1828.peg.2343 or g.1828.peg.2200) or (g.1828.peg.2495 or g.1828.peg.1277) or (g.1828.peg.2270 or g.1828.peg.2370 or g.1828.peg.2468 or g.1828.peg.1930) or g.1828.peg.2506 or (g.1828.peg.2262 or g.1828.peg.1990 or g.1828.peg.1055)

17. L-Alanine Reversible Transport via Proton Symport
   L-alanine [extracellular space] + H+ [extracellular space] ⇌ L-alanine [cytosol] + H+ [cytosol]

18. AMP transport in via proton symport, irreversible
   AMP [extracellular space] + H+ [extracellular space] → AMP [cytosol] + H+ [cytosol]

19. arbutin transport via PEP:Pyr PTS
   Arbutin [extracellular space] + Phosphoenolpyruvate [cytosol] → Arbutin 6-phosphate [cytosol] + pyruvate [cytosol]
   Genes: unknown genes and g.1828.peg.873 and unknown genes

20. L-arabinose transport via ABC system, EC 3.6.3.17
   L-arabinose [extracellular space] + ATP [cytosol] + H2O [cytosol] → ADP [cytosol] + L-arabinose [cytosol] + H+ [cytosol] + phosphate [cytosol]
   Genes: (g.1828.peg.981 and unknown gene and g.1828.peg.756) or g.1828.peg.431 or g.1828.peg.2147 or g.1828.peg.2054 or g.1828.peg.2275

21. L arginine transport in via proton symport
   L-argininium(1+) [extracellular space] + H+ [extracellular space] → L-argininium(1+) [cytosol] + H+ [cytosol]

22. Y+Lat2 Utilized Transport
   L-argininium(1+) [extracellular space] + Ornithine [cytosol] ⇌ L-argininium(1+) [cytosol] + Ornithine [extracellular space]
   Genes: g.1828.peg.2550 or g.1828.peg.237

23. orntithine reversible transport in via proton symport
   H+ [extracellular space] + Ornithine [extracellular space] ⇌ H+ [cytosol] + Ornithine [cytosol]

24. arsenobetaine transport in via proton symport
   Arsenobetaine [extracellular space] + H+ [extracellular space] ⇌ Arsenobetaine [cytosol] + H+ [cytosol]
   Genes: g.1828.peg.660

25. L-asparagine reversible transport via proton symport
   L-asparagine [extracellular space] + H+ [extracellular space] ⇌ L-asparagine [cytosol] + H+ [cytosol]

26. L-aspartate reversible transport via proton symport
   L-aspartate(1-) [extracellular space] + H+ [extracellular space] ⇌ L-aspartate(1-) [cytosol] + H+ [cytosol]

27. Biotin transport via ABC system
   ATP [cytosol] + Biotin [extracellular space] + H2O [cytosol] → ADP [cytosol] + Biotin [cytosol] + H+ [cytosol] + phosphate [cytosol]
   Genes: g.1828.peg.1044

28. Butyrate Transport via Proton Symport, Reversible
   butyrate [extracellular space] + H+ [extracellular space] ⇌ butyrate [cytosol] + H+ [cytosol]

29. Calcium transport via proton antiport, irreversible
   calcium(2+) [extracellular space] + H+ [cytosol] → calcium(2+) [cytosol] + H+ [extracellular space]
   Genes: unknown gene

30. Cob(1)alamin transport via ABC system, EC 3.6.3.33
   ATP [cytosol] + Cob(I)alamin [extracellular space] + H2O [cytosol] → ADP [cytosol] + Cob(I)alamin [cytosol] + H+ [cytosol] + phosphate [cytosol]
   Genes: g.1828.peg.382 and g.1828.peg.744 and unknown gene and g.1828.peg.257

31. Cob(II)alamin transport via ABC system
   ATP [cytosol] + Cob(II)alamin [extracellular space] + H2O [cytosol] → ADP [cytosol] + Cob(II)alamin [cytosol] + H+ [cytosol] + phosphate [cytosol]
   Genes: g.1828.peg.257 and g.1828.peg.744 and g.1828.peg.382

32. cadmium transport out via ABC system, EC 3.6.3.3, 3.6.3.46
   ATP [cytosol] + Cadmium [cytosol] + H2O [cytosol] → ADP [cytosol] + Cadmium [extracellular space] + H+ [cytosol] + phosphate [cytosol]
   Genes: g.1828.peg.1263 or g.1828.peg.2067

33. L-cysteinylglycine transport via ABC system
   ATP [cytosol] + L-cysteinylglycine [extracellular space] + H2O [cytosol] → ADP [cytosol] + L-cysteinylglycine [cytosol] + H+ [cytosol] + phosphate [cytosol]
   Genes: (g.1828.peg.2200 or g.1828.peg.2343 or g.1828.peg.1522) or (g.1828.peg.2495 or g.1828.peg.1277) or (g.1828.peg.1930 or g.1828.peg.2468 or g.1828.peg.2270 or g.1828.peg.2370) or g.1828.peg.2506 or (g.1828.peg.1990 or g.1828.peg.2262 or g.1828.peg.1055)

34. methanethiol diffusion
   Methanethiol [cytosol] ⇌ Methanethiol [extracellular space]

35. CO2 Transporter via Diffusion
   CO2 [extracellular space] ⇌ CO2 [cytosol]
   Genes: unknown gene

36. chromate transport out via proton antiport
   chromate [cytosol] + H+ [extracellular space] ⇌ chromate [extracellular space] + H+ [cytosol]
   Genes: g.1828.peg.2287 or g.1828.peg.2375

37. L-cysteine reversible transport via proton symport
   L-cysteine [extracellular space] + H+ [extracellular space] ⇌ L-cysteine [cytosol] + H+ [cytosol]

38. M-diaminopimelic acid ABC transport
   meso-2,6-Diaminoheptanedioate [extracellular space] + ATP [cytosol] + H2O [cytosol] → meso-2,6-Diaminoheptanedioate [cytosol] + ADP [cytosol] + H+ [cytosol] + phosphate [cytosol]
   Genes: unknown gene

39. deoxycytidine transport in via proton symport reversible
   Deoxycytidine [extracellular space] + H+ [extracellular space] ⇌ Deoxycytidine [cytosol] + H+ [cytosol]

40. Deoxyribose transport via ABC system
   ATP [cytosol] + 2-deoxy-D-ribose [extracellular space] + H2O [cytosol] → ADP [cytosol] + 2-deoxy-D-ribose [cytosol] + H+ [cytosol] + phosphate [cytosol]
   Genes: g.1828.peg.1594 and g.1828.peg.1801 and (g.1828.peg.2114 or g.1828.peg.1048 or g.1828.peg.2199) and (g.1828.peg.2184 or g.1828.peg.1039 or g.1828.peg.1995 or g.1828.peg.2401 or g.1828.peg.2101)

41. Ethanolamine transport in via proton symport
   etha [extracellular space] + H+ [extracellular space] → Ethanolamine [cytosol] + H+ [cytosol]
   Genes: g.1828.peg.1038

42. iron (II) transport via ABC system
   ATP [cytosol] + Fe2+ [extracellular space] + H2O [cytosol] → ADP [cytosol] + Fe2+ [cytosol] + H+ [cytosol] + phosphate [cytosol]
   Genes: g.1828.peg.1992 or g.1828.peg.40

43. Fe2 NAD oxidoreductase
   2 Fe2+ + H+ + NAD+ ⇌ 2 Fe3+ + NADH  (cytosol)
   Genes: g.1828.peg.323

44. iron (III) transport via ABC system, EC 3.6.3.30
   ATP [cytosol] + Fe3+ [extracellular space] + H2O [cytosol] → ADP [cytosol] + Fe3+ [cytosol] + H+ [cytosol] + phosphate [cytosol]
   Genes: unknown gene

45. Folate transport via ECF transporter
   ATP [cytosol] + Folate [extracellular space] + H2O [cytosol] → ADP [cytosol] + Folate [cytosol] + H+ [cytosol] + phosphate [cytosol]

46. formate transport in via proton symport
   Formate [extracellular space] + H+ [extracellular space] ⇌ Formate [cytosol] + H+ [cytosol]

47. D-fructose transport via PEP:Pyr PTS
   D-Fructose [extracellular space] + Phosphoenolpyruvate [cytosol] → D-Fructose 1-phosphate [cytosol] + pyruvate [cytosol]
   Genes: unknown genes and g.1828.peg.873

48. Galactitol transport via PEP:Pyr PTS
   galactitol [extracellular space] + Phosphoenolpyruvate [cytosol] → Galactitol 1-phosphate [cytosol] + pyruvate [cytosol]
   Genes: unknown genes and g.1828.peg.873

49. D-glucosamine transport via PEP:Pyr PTS
   D-Glucosamine [extracellular space] + Phosphoenolpyruvate [cytosol] → D-Glucosamine 6-phosphate [cytosol] + pyruvate [cytosol]
   Genes: unknown gene and g.1828.peg.873

50. Glycoaldehydye reversible transport
   glycolaldehyde [extracellular space] ⇌ glycolaldehyde [cytosol]

51. D-glucose transport via ABC system, EC 3.6.3.17
   ATP [cytosol] + D-glucose [extracellular space] + H2O [cytosol] → ADP [cytosol] + D-glucose [cytosol] + H+ [cytosol] + phosphate [cytosol]
   Genes: (g.1828.peg.981 and unknown gene and g.1828.peg.756) or g.1828.peg.431

52. D-glucose transport via PEP:Pyr PTS
   D-glucose [extracellular space] + Phosphoenolpyruvate [cytosol] → D-Glucose 6-phosphate [cytosol] + pyruvate [cytosol]
   Genes: unknown genes and g.1828.peg.873 and unknown genes

53. L-glutamine reversible transport via proton symport
   L-glutamine [extracellular space] + H+ [extracellular space] ⇌ L-glutamine [cytosol] + H+ [cytosol]

54. L-glutamate transport via proton symport, reversible
   L-glutamate(1-) [extracellular space] + H+ [extracellular space] ⇌ L-glutamate(1-) [cytosol] + H+ [cytosol]
   Genes: g.1828.peg.2237

55. Glycyl-L-asparagine transport via ABC system
   ATP [cytosol] + Glycyl-L-asparagine [extracellular space] + H2O [cytosol] → ADP [cytosol] + Glycyl-L-asparagine [cytosol] + H+ [cytosol] + phosphate [cytosol]
   Genes: (g.1828.peg.2200 or g.1828.peg.1522 or g.1828.peg.2343) or (g.1828.peg.2495 or g.1828.peg.1277) or (g.1828.peg.2370 or g.1828.peg.2270 or g.1828.peg.2468 or g.1828.peg.1930) or g.1828.peg.2506 or (g.1828.peg.2262 or g.1828.peg.1990 or g.1828.peg.1055)

56. Glycyl-L-aspartate transport via ABC system
   ATP [cytosol] + Glycyl-L-aspartate [extracellular space] + H2O [cytosol] → ADP [cytosol] + Glycyl-L-aspartate [cytosol] + H+ [cytosol] + phosphate [cytosol]
   Genes: (g.1828.peg.2200 or g.1828.peg.1522 or g.1828.peg.2343) or (g.1828.peg.1277 or g.1828.peg.2495) or (g.1828.peg.2270 or g.1828.peg.2370 or g.1828.peg.1930 or g.1828.peg.2468) or g.1828.peg.2506 or (g.1828.peg.2262 or g.1828.peg.1990 or g.1828.peg.1055)

57. Glycine betaine transport via proton symport, reversible
   glycine betaine [extracellular space] + H+ [extracellular space] ⇌ glycine betaine [cytosol] + H+ [cytosol]
   Genes: g.1828.peg.660

58. sn-Glycerol 3-phosphate transport via ABC system, EC 3.6.3.20
   ATP [cytosol] + Glycerol 3-phosphate [extracellular space] + H2O [cytosol] → ADP [cytosol] + Glycerol 3-phosphate [cytosol] + H+ [cytosol] + phosphate [cytosol]
   Genes: g.1828.peg.2045

59. Gly-Cys ABC transporter
   ATP [cytosol] + Gly-Cys [extracellular space] + H2O [cytosol] → ADP [cytosol] + Gly-Cys [cytosol] + H+ [cytosol] + phosphate [cytosol]
   Genes: (g.1828.peg.1522 or g.1828.peg.2343 or g.1828.peg.2200) or (g.1828.peg.1277 or g.1828.peg.2495) or (g.1828.peg.1930 or g.1828.peg.2468 or g.1828.peg.2370 or g.1828.peg.2270) or g.1828.peg.2506 or (g.1828.peg.1990 or g.1828.peg.2262 or g.1828.peg.1055)

60. Glycerol Transport via Channel
   Glycerol [cytosol] ⇌ Glycerol [extracellular space]
   Genes: g.1828.peg.1366

61. Glycyl-L-glutamine transport via ABC system
   ATP [cytosol] + Glycyl-L-glutamine [extracellular space] + H2O [cytosol] → ADP [cytosol] + Glycyl-L-glutamine [cytosol] + H+ [cytosol] + phosphate [cytosol]
   Genes: (g.1828.peg.1522 or g.1828.peg.2343 or g.1828.peg.2200) or (g.1828.peg.1277 or g.1828.peg.2495) or (g.1828.peg.2468 or g.1828.peg.1930 or g.1828.peg.2270 or g.1828.peg.2370) or g.1828.peg.2506 or (g.1828.peg.1990 or g.1828.peg.2262 or g.1828.peg.1055)

62. Glycyl-L-glutamate transport via ABC system
   ATP [cytosol] + Glycyl-L-glutamate [extracellular space] + H2O [cytosol] → ADP [cytosol] + Glycyl-L-glutamate [cytosol] + H+ [cytosol] + phosphate [cytosol]
   Genes: (g.1828.peg.2200 or g.1828.peg.2343 or g.1828.peg.1522) or (g.1828.peg.2495 or g.1828.peg.1277) or (g.1828.peg.2270 or g.1828.peg.2370 or g.1828.peg.2468 or g.1828.peg.1930) or g.1828.peg.2506 or (g.1828.peg.1990 or g.1828.peg.2262 or g.1828.peg.1055)

63. Transport of Glycylleucine by the Apical Pept1 Amino Acid Transporters
   Glycylleucine [extracellular space] + H+ [extracellular space] → Glycylleucine [cytosol] + H+ [cytosol]
   Genes: (g.1828.peg.2200 or g.1828.peg.1522 or g.1828.peg.2343) or (g.1828.peg.1277 or g.1828.peg.2495) or (g.1828.peg.2270 or g.1828.peg.2370 or g.1828.peg.1930 or g.1828.peg.2468) or g.1828.peg.2506 or (g.1828.peg.1990 or g.1828.peg.2262 or g.1828.peg.1055)

64. Glycyl-L-methionine transport via ABC system
   ATP [cytosol] + Glycyl-L-methionine [extracellular space] + H2O [cytosol] → ADP [cytosol] + Glycyl-L-methionine [cytosol] + H+ [cytosol] + phosphate [cytosol]
   Genes: (g.1828.peg.2343 or g.1828.peg.1522 or g.1828.peg.2200) or (g.1828.peg.2495 or g.1828.peg.1277) or (g.1828.peg.2468 or g.1828.peg.1930 or g.1828.peg.2270 or g.1828.peg.2370) or g.1828.peg.2506 or (g.1828.peg.1055 or g.1828.peg.1990 or g.1828.peg.2262)

65. Glycyl-L-phenylalanine transport via ABC system
   ATP [cytosol] + Glycylphenylalanine [extracellular space] + H2O [cytosol] → ADP [cytosol] + Glycylphenylalanine [cytosol] + H+ [cytosol] + phosphate [cytosol]
   Genes: (g.1828.peg.2343 or g.1828.peg.1522 or g.1828.peg.2200) or (g.1828.peg.2495 or g.1828.peg.1277) or (g.1828.peg.1930 or g.1828.peg.2468 or g.1828.peg.2270 or g.1828.peg.2370) or g.1828.peg.2506 or (g.1828.peg.2262 or g.1828.peg.1990 or g.1828.peg.1055)

66. Glycyl-L-proline transport via ABC system
   ATP [cytosol] + Glycylproline [extracellular space] + H2O [cytosol] → ADP [cytosol] + Glycylproline [cytosol] + H+ [cytosol] + phosphate [cytosol]
   Genes: (g.1828.peg.1522 or g.1828.peg.2343 or g.1828.peg.2200) or (g.1828.peg.2495 or g.1828.peg.1277) or (g.1828.peg.2370 or g.1828.peg.2270 or g.1828.peg.1930 or g.1828.peg.2468) or g.1828.peg.2506 or (g.1828.peg.2262 or g.1828.peg.1990 or g.1828.peg.1055)

67. Glycyl-L-tyrosine transport via ABC system
   ATP [cytosol] + Glycyl-L-tyrosine [extracellular space] + H2O [cytosol] → ADP [cytosol] + Glycyl-L-tyrosine [cytosol] + H+ [cytosol] + phosphate [cytosol]
   Genes: (g.1828.peg.2200 or g.1828.peg.1522 or g.1828.peg.2343) or (g.1828.peg.2495 or g.1828.peg.1277) or (g.1828.peg.2468 or g.1828.peg.1930 or g.1828.peg.2370 or g.1828.peg.2270) or g.1828.peg.2506 or (g.1828.peg.2262 or g.1828.peg.1990 or g.1828.peg.1055)

68. Glycine Reversible Transport via Proton Symport
   Glycine [extracellular space] + H+ [extracellular space] ⇌ Glycine [cytosol] + H+ [cytosol]

69. guanine transport in via proton symport
   Guanine [extracellular space] + H+ [extracellular space] → Guanine [cytosol] + H+ [cytosol]

70. H2O Transport via Diffusion
   H2O [extracellular space] ⇌ H2O [cytosol]
   Genes: unknown gene

71. h2s transport (diffusion)
   Hydrogen sulfide [extracellular space] ⇌ Hydrogen sulfide [cytosol]

72. hydrogen transport
   Hydrogen [cytosol] ⇌ Hydrogen [extracellular space]

73. Heme transport via ABC system, EC 3.6.3.41
   ATP [cytosol] + H2O [cytosol] + Protoheme [extracellular space] → ADP [cytosol] + H+ [cytosol] + Protoheme [cytosol] + phosphate [cytosol]
   Genes: unknown gene

74. Mercury (Hg+2) ABC transporter
   ATP [cytosol] + H2O [cytosol] + Hg2+ [cytosol] → ADP [cytosol] + H+ [cytosol] + Hg2+ [extracellular space] + phosphate [cytosol]
   Genes: g.1828.peg.2067 or g.1828.peg.1263

75. L-histidine reversible transport via proton symport
   H+ [extracellular space] + L-histidine [extracellular space] ⇌ H+ [cytosol] + L-histidine [cytosol]

76. hydroxyphenylacetate transport in via proton symporter
   4-hydroxyphenylacetate [extracellular space] + H+ [extracellular space] ⇌ 4-hydroxyphenylacetate [cytosol] + H+ [cytosol]

77. Hypoxanthine Transport
   Hypoxanthine [extracellular space] ⇌ Hypoxanthine [cytosol]
   Genes: g.1828.peg.1593

78. L-isoleucine transport via ABC system
   ATP [cytosol] + H2O [cytosol] + L-isoleucine [extracellular space] → ADP [cytosol] + H+ [cytosol] + L-isoleucine [cytosol] + phosphate [cytosol]
   Genes: g.1828.peg.1888 or g.1828.peg.1502 or (g.1828.peg.2020 or g.1828.peg.1096) or g.1828.peg.1725 or g.1828.peg.1972

79. L-isoleucine reversible transport via proton symport
   H+ [extracellular space] + L-isoleucine [extracellular space] ⇌ H+ [cytosol] + L-isoleucine [cytosol]

80. Indole-3-propionate transport via proton symport reversible
   H+ [extracellular space] + Indole-3-propionate [extracellular space] ⇌ H+ [cytosol] + Indole-3-propionate [cytosol]

81. Indole transport via proton symport, reversible
   H+ [extracellular space] + Indole [extracellular space] ⇌ H+ [cytosol] + Indole [cytosol]

82. Isobutyrate transport via proton symport
   H+ [extracellular space] + Isobutyrate, 2-Methylpropanoate [extracellular space] ⇌ H+ [cytosol] + Isobutyrate, 2-Methylpropanoate [cytosol]

83. Isocaproate transport via proton symport
   H+ [extracellular space] + Isocaproate [extracellular space] ⇌ H+ [cytosol] + Isocaproate [cytosol]

84. Isovalerate transport via proton symport
   H+ [extracellular space] + Isovalerate, 3-Methylbutanoate [extracellular space] ⇌ H+ [cytosol] + Isovalerate, 3-Methylbutanoate [cytosol]

85. L-leucine transport via ABC system
   ATP [cytosol] + H2O [cytosol] + L-leucine [extracellular space] → ADP [cytosol] + H+ [cytosol] + L-leucine [cytosol] + phosphate [cytosol]
   Genes: g.1828.peg.1888 or g.1828.peg.1502 or (g.1828.peg.1096 or g.1828.peg.2020) or g.1828.peg.1725 or g.1828.peg.1972

86. L-leucine reversible transport via proton symport
   H+ [extracellular space] + L-leucine [extracellular space] ⇌ H+ [cytosol] + L-leucine [cytosol]

87. L-lysine reversible transport via proton symport
   H+ [extracellular space] + L-lysinium(1+) [extracellular space] ⇌ H+ [cytosol] + L-lysinium(1+) [cytosol]

88. maltose transport via ABC system, EC 3.6.3.19
   ATP [cytosol] + H2O [cytosol] + Maltose [extracellular space] → ADP [cytosol] + H+ [cytosol] + Maltose [cytosol] + phosphate [cytosol]
   Genes: (unknown gene and g.1828.peg.756 and g.1828.peg.981) or g.1828.peg.431

89. maltose transport via PEP:Pyr PTS
   Maltose [extracellular space] + Phosphoenolpyruvate [cytosol] → Maltose 6-phosphate [cytosol] + pyruvate [cytosol]
   Genes: unknown genes and g.1828.peg.873

90. D-mannose transport via PEP:Pyr PTS
   D-Mannose [extracellular space] + Phosphoenolpyruvate [cytosol] → D-Mannose 6-phosphate [cytosol] + pyruvate [cytosol]
   Genes: unknown genes and g.1828.peg.873 and unknown gene

91. L-methionyl-L-alanine transport via ABC system
   ATP [cytosol] + H2O [cytosol] + L-methionyl-L-alanine [extracellular space] → ADP [cytosol] + H+ [cytosol] + L-methionyl-L-alanine [cytosol] + phosphate [cytosol]
   Genes: (g.1828.peg.2200 or g.1828.peg.1522 or g.1828.peg.2343) or (g.1828.peg.2495 or g.1828.peg.1277) or (g.1828.peg.2370 or g.1828.peg.2270 or g.1828.peg.1930 or g.1828.peg.2468) or g.1828.peg.2506 or (g.1828.peg.1990 or g.1828.peg.2262 or g.1828.peg.1055)

92. D-methionine transport via ABC system
   ATP [cytosol] + H2O [cytosol] + D-Methionine [extracellular space] → ADP [cytosol] + H+ [cytosol] + D-Methionine [cytosol] + phosphate [cytosol]
   Genes: unknown gene and (g.1828.peg.2410 or g.1828.peg.29) and (g.1828.peg.2485 or g.1828.peg.383)

93. L-methionine S-oxide transport via ABC system
   ATP [cytosol] + H2O [cytosol] + L-Methionine Sulfoxide [extracellular space] → ADP [cytosol] + H+ [cytosol] + L-Methionine Sulfoxide [cytosol] + phosphate [cytosol]
   Genes: unknown gene and (g.1828.peg.2485 or g.1828.peg.383) and (g.1828.peg.2410 or g.1828.peg.29)

94. L-methionine-S-oxide reductase, reversible
   L-Methionine Sulfoxide + Reduced thioredoxin ⇌ H2O + L-methionine + Oxidized thioredoxin  (cytosol)
   Genes: g.1828.peg.21

95. L-methionine reversible transport via proton symport
   H+ [extracellular space] + L-methionine [extracellular space] ⇌ H+ [cytosol] + L-methionine [cytosol]

96. L-methionine R-oxide transport via ABC system
   ATP [cytosol] + H2O [cytosol] + L-methionine-R-sulfoxide [extracellular space] → ADP [cytosol] + H+ [cytosol] + L-methionine-R-sulfoxide [cytosol] + phosphate [cytosol]
   Genes: unknown gene and (g.1828.peg.2485 or g.1828.peg.383) and (g.1828.peg.2410 or g.1828.peg.29)

97. L-methionine transport via ABC system
   ATP [cytosol] + H2O [cytosol] + L-methionine [extracellular space] → ADP [cytosol] + H+ [cytosol] + L-methionine [cytosol] + phosphate [cytosol]
   Genes: unknown gene and (g.1828.peg.383 or g.1828.peg.2485) and (g.1828.peg.29 or g.1828.peg.2410)

98. Menaquinone secretion (menaquinone 7)
   Menaquinone 7 [extracellular space] → Menaquinone 7 [cytosol]
   Genes: unknown gene

99. mannitol transport via PEP:Pyr PTS
   D-Mannitol [extracellular space] + Phosphoenolpyruvate [cytosol] → D-Mannitol 1-phosphate [cytosol] + pyruvate [cytosol]
   Genes: g.1828.peg.873 and unknown genes

100. manganese transport in via proton symport
   H+ [extracellular space] + Mn2+ [extracellular space] → H+ [cytosol] + Mn2+ [cytosol]
   Genes: unknown gene

101. Nicotinic acid transport by proton symport reversible
   H+ [cytosol] + Nicotinate [cytosol] ⇌ H+ [extracellular space] + Nicotinate [extracellular space]

102. Sodium Proton Antiporter (H:Na Is 1:1)
   H+ [extracellular space] + Sodium [cytosol] ⇌ H+ [cytosol] + Sodium [extracellular space]
   Genes: g.1828.peg.1566 and unknown gene

103. Transport of Ammonium ion
   Ammonium [extracellular space] ⇌ Ammonium [cytosol]

104. nitrate transport via ABC system
   ATP [cytosol] + H2O [cytosol] + Nitrate [extracellular space] → ADP [cytosol] + H+ [cytosol] + Nitrate [cytosol] + phosphate [cytosol]
   Genes: g.1828.peg.1592

105. O2 Transport (Diffusion)
   O2 [extracellular space] ⇌ O2 [cytosol]
   Genes: unknown gene

106. phenylacetate transport in via proton symporter
   H+ [extracellular space] + phenylacetate [extracellular space] ⇌ H+ [cytosol] + phenylacetate [cytosol]

107. Lead (Pb+2) ABC transporter
   ATP [cytosol] + H2O [cytosol] + Lead [cytosol] → ADP [cytosol] + H+ [cytosol] + Lead [extracellular space] + phosphate [cytosol]
   Genes: g.1828.peg.2067 or g.1828.peg.1263

108. L-phenylalanine reversible transport via proton symport
   H+ [extracellular space] + L-phenylalanine [extracellular space] ⇌ H+ [cytosol] + L-phenylalanine [cytosol]

109. Phenylpyruvate transport in via proton symport reversible
   H+ [extracellular space] + keto-phenylpyruvate [extracellular space] ⇌ H+ [cytosol] + keto-phenylpyruvate [cytosol]

110. phosphate transport via ABC system, EC 3.6.3.27
   ATP [cytosol] + H2O [cytosol] + phosphate [extracellular space] → ADP [cytosol] + H+ [cytosol] + 2 phosphate [cytosol]
   Genes: g.1828.peg.2266 and g.1828.peg.2176 and g.1828.peg.2344 and g.1828.peg.2210

111. PIt7ir
   3 Sodium [extracellular space] + phosphate [extracellular space] → 3 Sodium [cytosol] + phosphate [cytosol]
   Genes: g.1828.peg.2289

112. Propionate transport via proton symport reversible
   H+ [cytosol] + propionate [cytosol] ⇌ H+ [extracellular space] + propionate [extracellular space]

113. 3-phenylpropionate transport via proton symport, reversible
   H+ [extracellular space] + Phenylpropanoate [extracellular space] ⇌ H+ [cytosol] + Phenylpropanoate [cytosol]

114. L-Proline Reversible Transport via Proton Symport
   H+ [extracellular space] + L-proline [extracellular space] ⇌ H+ [cytosol] + L-proline [cytosol]

115. putrescine transport in via proton symport
   H+ [extracellular space] + Putrescine [extracellular space] ⇌ H+ [cytosol] + Putrescine [cytosol]

116. Pyridoxamine transport via ECF transporter
   ATP [cytosol] + H2O [cytosol] + Pyridoxamine [extracellular space] → ADP [cytosol] + H+ [cytosol] + phosphate [cytosol] + Pyridoxamine [cytosol]

117. Pyridoxine transport via ECF transporter
   ATP [cytosol] + H2O [cytosol] + Pyridoxine [extracellular space] → ADP [cytosol] + H+ [cytosol] + phosphate [cytosol] + Pyridoxine [cytosol]

118. Pyridoxal transport via ECF transporter
   ATP [cytosol] + H2O [cytosol] + Pyridoxal [extracellular space] → ADP [cytosol] + H+ [cytosol] + phosphate [cytosol] + Pyridoxal [cytosol]

119. riboflavin transport in via proton symport reversible
   H+ [extracellular space] + Riboflavin [extracellular space] ⇌ H+ [cytosol] + Riboflavin [cytosol]
   Genes: g.1828.peg.1467

120. salicin transport via PEP:Pyr PTS
   Phosphoenolpyruvate [cytosol] + Salicin [extracellular space] → pyruvate [cytosol] + Salicin 6-phosphate [cytosol]
   Genes: g.1828.peg.873 and unknown genes

121. D sorbitol transport via PEPPyr PTS
   Phosphoenolpyruvate [cytosol] + D-glucitol [extracellular space] → pyruvate [cytosol] + D-Sorbitol 6-phosphate [cytosol]
   Genes: g.1828.peg.873 and unknown genes

122. L-serine reversible transport via proton symport
   H+ [extracellular space] + L-serine [extracellular space] ⇌ H+ [cytosol] + L-serine [cytosol]

123. Siroheme transport via ABC system
   ATP [cytosol] + H2O [cytosol] + Siroheme [extracellular space] → ADP [cytosol] + H+ [cytosol] + phosphate [cytosol] + Siroheme [cytosol]

124. sulfate transport in via proton symport
   H+ [extracellular space] + sulfate [extracellular space] ⇌ H+ [cytosol] + sulfate [cytosol]
   Genes: g.1828.peg.1875

125. succinate transport via proton symport
   H+ [extracellular space] + Succinate [extracellular space] ⇌ H+ [cytosol] + Succinate [cytosol]

126. sucrose transport via PEP:Pyr PTS
   Phosphoenolpyruvate [cytosol] + Sucrose [extracellular space] → pyruvate [cytosol] + Sucrose 6-phosphate [cytosol]
   Genes: g.1828.peg.873 and unknown genes

127. taurine transport via ABC system, EC 3.6.3.36
   ATP [cytosol] + H2O [cytosol] + Taurine [extracellular space] → ADP [cytosol] + H+ [cytosol] + phosphate [cytosol] + Taurine [cytosol]
   Genes: g.1828.peg.1592 or g.1828.peg.900

128. Thiamine Transport in via Proton Antiport
   H+ [cytosol] + Thiamin [extracellular space] ⇌ H+ [extracellular space] + Thiamin [cytosol]
   Genes: unknown gene

129. L-threonine reversible transport via proton symport
   H+ [extracellular space] + L-threonine [extracellular space] ⇌ H+ [cytosol] + L-threonine [cytosol]

130. Trimethylamine transport via proton symport, reversible
   H+ [extracellular space] + trimethylamine [extracellular space] ⇌ H+ [cytosol] + trimethylamine [cytosol]

131. trehalose transport via PEP:Pyr PTS, EC 2.7.1.69
   Phosphoenolpyruvate [cytosol] + Trehalose [extracellular space] → pyruvate [cytosol] + alpha,alpha-Trehalose 6-phosphate [cytosol]
   Genes: unknown genes and g.1828.peg.873 and unknown gene

132. L-tryptophan reversible transport via proton symport
   H+ [extracellular space] + L-tryptophan [extracellular space] ⇌ H+ [cytosol] + L-tryptophan [cytosol]
   Genes: g.1828.peg.1497

133. Tyramine transport in via proton symport reversible
   H+ [extracellular space] + tyraminium [extracellular space] ⇌ H+ [cytosol] + tyraminium [cytosol]

134. L-tyrosine reversible transport via proton symport
   H+ [extracellular space] + L-tyrosine [extracellular space] ⇌ H+ [cytosol] + L-tyrosine [cytosol]

135. uracil transport in via proton symport reversible
   H+ [extracellular space] + uracil [extracellular space] ⇌ H+ [cytosol] + uracil [cytosol]
   Genes: g.1828.peg.581

136. L-valine transport via ABC system
   ATP [cytosol] + H2O [cytosol] + L-valine [extracellular space] → ADP [cytosol] + H+ [cytosol] + phosphate [cytosol] + L-valine [cytosol]
   Genes: g.1828.peg.1888 or g.1828.peg.1502 or (g.1828.peg.2020 or g.1828.peg.1096) or g.1828.peg.1725 or g.1828.peg.1972

137. L-valine reversible transport via proton symport
   H+ [extracellular space] + L-valine [extracellular space] ⇌ H+ [cytosol] + L-valine [cytosol]

138. D-xylose transport via ABC system
   ATP [cytosol] + H2O [cytosol] + aldehydo-D-xylose [extracellular space] → ADP [cytosol] + H+ [cytosol] + phosphate [cytosol] + aldehydo-D-xylose [cytosol]
   Genes: g.1828.peg.2520 and unknown genes

139. zinc transport via ABC system, EC 3.6.3.5
   ATP [cytosol] + H2O [cytosol] + Zinc [extracellular space] → ADP [cytosol] + H+ [cytosol] + phosphate [cytosol] + Zinc [cytosol]
   Genes: g.1828.peg.2049 and g.1828.peg.668 and g.1828.peg.2043

140. Major Facilitator (Mfs) Tcdb:2.A.18.6.3
   L-glutamate(1-) [extracellular space] + Sodium [extracellular space] → L-glutamate(1-) [cytosol] + Sodium [cytosol]
   Genes: g.1828.peg.2237

141. Major Facilitator(MFS) TCDB:2.A.1.14.6
   Chloride [extracellular space] ⇌ Chloride [cytosol]
   Genes: unknown gene

142. cobalt transport in/out via permease (no H+)
   Co2+ [cytosol] ⇌ Co2+ [extracellular space]
   Genes: g.1828.peg.2467

143. Cobalt transport via ABC system
   ATP [cytosol] + Co2+ [extracellular space] + H2O [cytosol] → ADP [cytosol] + Co2+ [cytosol] + H+ [cytosol] + phosphate [cytosol]

144. Copper transport via ABC system, EC 3.6.3.4
   ATP [cytosol] + Cu2+ [extracellular space] + H2O [cytosol] → ADP [cytosol] + Cu2+ [cytosol] + H+ [cytosol] + phosphate [cytosol]
   Genes: g.1828.peg.2067 or g.1828.peg.1263

145. Copper export via ATPase, EC 3.6.3, 3.6.3.4
   ATP [cytosol] + Cu2+ [cytosol] + H2O [cytosol] → ADP [cytosol] + Cu2+ [extracellular space] + H+ [cytosol] + phosphate [cytosol]
   Genes: g.1828.peg.2067 or g.1828.peg.1263

146. potassium transport via uniport reversible (facilitated diffusion)
   potassium [extracellular space] ⇌ potassium [cytosol]
   Genes: g.1828.peg.1598

147. potassium proton antiporter irreversible
   H+ [extracellular space] + potassium [cytosol] → H+ [cytosol] + potassium [extracellular space]
   Genes: g.1828.peg.120 or g.1828.peg.807

148. magnesium transport via ABC system, EC 3.6.3.2
   ATP [cytosol] + H2O [cytosol] + magnesium [extracellular space] → ADP [cytosol] + H+ [cytosol] + magnesium [cytosol] + phosphate [cytosol]
   Genes: unknown gene

149. magnesium transport in/out via permease (no H+)
   magnesium [cytosol] ⇌ magnesium [extracellular space]
   Genes: g.1828.peg.2467

150. D-ribose transport out via ABC system
   ATP [cytosol] + H2O [cytosol] + D-ribose [cytosol] → ADP [cytosol] + H+ [cytosol] + phosphate [cytosol] + D-ribose [extracellular space]
   Genes: g.1828.peg.1594 and g.1828.peg.1801 and (g.1828.peg.2199 or g.1828.peg.1048 or g.1828.peg.2114) and (g.1828.peg.1039 or g.1828.peg.1995 or g.1828.peg.2401 or g.1828.peg.2101 or g.1828.peg.2184)

151. D-ribose transport via ABC system, EC 3.6.3.17
   ATP [cytosol] + H2O [cytosol] + D-ribose [extracellular space] → ADP [cytosol] + H+ [cytosol] + phosphate [cytosol] + D-ribose [cytosol]
   Genes: (g.1828.peg.2184 or g.1828.peg.2401 or g.1828.peg.1995 or g.1828.peg.1039 or g.1828.peg.2101) and g.1828.peg.1801 and (g.1828.peg.2114 or g.1828.peg.1048 or g.1828.peg.2199) and g.1828.peg.1594